P2_F11 (Mvgnu/glyclact): Transport, Outer Membrane Porin (part 2 of 3)
Organism: an organism or community that the file does not name
276 reactions and 16 genes.
The model file names no subsystems; reactions are grouped by the subsystem or pathway that their identifiers have in BiGG, VMH, KEGG or MetaCyc, so a group may be only a fragment of its pathway.

94. Ethanesulfonate transport via diffusion (extracellular to periplasm)
   Ethanesulfonate [extracellular space] <=> Ethanesulfonate [periplasm]
   Genes: PLHLHKII_00115 or PLHLHKII_00211 or PLHLHKII_00903 or PLHLHKII_01656 or PLHLHKII_01966 or PLHLHKII_02303 or PLHLHKII_02759 or PLHLHKII_04478
   MetaNetX MNXR97978

95. Ethanol transport via diffusion (extracellular to periplasm)
   Ethanol [extracellular space] <=> Ethanol [periplasm]
   Genes: PLHLHKII_00115 or PLHLHKII_00211 or PLHLHKII_00903 or PLHLHKII_01656 or PLHLHKII_01966 or PLHLHKII_02303 or PLHLHKII_02759 or PLHLHKII_04478
   Rhea 35267, 35268; MetaNetX MNXR97980

96. Fructose 6-phosphate transport via diffusion (extracellular to periplasm)
   D-Fructose 6-phosphate [extracellular space] <=> D-Fructose 6-phosphate [periplasm]
   Genes: PLHLHKII_00115 or PLHLHKII_00211 or PLHLHKII_00903 or PLHLHKII_01656 or PLHLHKII_02303 or PLHLHKII_02759
   MetaNetX MNXR99076

97. Formaldehyde transport via diffusion (extracellular to periplasm)
   Formaldehyde [extracellular space] <=> Formaldehyde [periplasm]
   Genes: PLHLHKII_00115 or PLHLHKII_00211 or PLHLHKII_00903 or PLHLHKII_01656 or PLHLHKII_02303 or PLHLHKII_02759
   MetaNetX MNXR99238

98. Iron (II) transport via diffusion (extracellular to periplasm)
   Fe2+ [extracellular space] <=> Fe2+ [periplasm]
   Genes: PLHLHKII_00115 or PLHLHKII_00211 or PLHLHKII_00903 or PLHLHKII_01656 or PLHLHKII_01966 or PLHLHKII_02303 or PLHLHKII_02759 or PLHLHKII_03691 or PLHLHKII_04478
   Rhea 28486, 28487; MetaNetX MNXR99505

99. Iron (III) transport via diffusion (extracellular to periplasm)
   Iron (Fe3+) [extracellular space] <=> Iron (Fe3+) [periplasm]
   Genes: PLHLHKII_00115 or PLHLHKII_00211 or PLHLHKII_00903 or PLHLHKII_01656 or PLHLHKII_01966 or PLHLHKII_02303 or PLHLHKII_02759 or PLHLHKII_04478
   Rhea 34971, 34972; MetaNetX MNXR99522

100. Formamide transport via diffusion extracellular to periplasm
   Formamide [extracellular space] <=> Formamide [periplasm]
   Genes: PLHLHKII_00115 or PLHLHKII_01656 or PLHLHKII_02303 or PLHLHKII_02759
   MetaNetX MNXR99611

101. Formate transport via diffusion (extracellular to periplasm)
   Formate [extracellular space] <=> Formate [periplasm]
   Genes: PLHLHKII_00115 or PLHLHKII_00211 or PLHLHKII_00903 or PLHLHKII_01656 or PLHLHKII_01966 or PLHLHKII_02303 or PLHLHKII_02759 or PLHLHKII_04478
   Rhea 29679, 29680; MetaNetX MNXR99620

102. D-fructuronate transport via diffusion (extracellular)
   D-Fructuronate [extracellular space] <=> D-Fructuronate [periplasm]
   Genes: PLHLHKII_00115 or PLHLHKII_00211 or PLHLHKII_00903 or PLHLHKII_01656 or PLHLHKII_02303 or PLHLHKII_02759
   MetaNetX MNXR99659

103. D-fructose transport via diffusion (extracellular to periplasm)
   D-Fructose [extracellular space] <=> D-Fructose [periplasm]
   Genes: PLHLHKII_00115 or PLHLHKII_00211 or PLHLHKII_00903 or PLHLHKII_01620 or PLHLHKII_01656 or PLHLHKII_02303 or PLHLHKII_02759
   MetaNetX MNXR99663

104. L-fucose transport via diffusion (extracellular to periplasm)
   L-Fucose [extracellular space] <=> L-Fucose [periplasm]
   Genes: PLHLHKII_00115 or PLHLHKII_00211 or PLHLHKII_00903 or PLHLHKII_01656 or PLHLHKII_02303 or PLHLHKII_02759
   MetaNetX MNXR99704

105. Fumarate transport via diffusion (extracellular to periplasm)
   Fumarate [extracellular space] <=> Fumarate [periplasm]
   Genes: PLHLHKII_00115 or PLHLHKII_00211 or PLHLHKII_00903 or PLHLHKII_01656 or PLHLHKII_02303 or PLHLHKII_02759
   MetaNetX MNXR99715

106. Fusidic acid transport via diffusion (extracellular to periplasm)
   Fusidic acid [extracellular space] <=> Fusidic acid [periplasm]
   Genes: PLHLHKII_00115 or PLHLHKII_00903 or PLHLHKII_01656 or PLHLHKII_02303
   Rhea 35103, 35104; MetaNetX MNXR99717

107. D-glucose 1-phosphate transport via diffusion
   D-Glucose 1-phosphate [extracellular space] <=> D-Glucose 1-phosphate [periplasm]
   Genes: PLHLHKII_00115 or PLHLHKII_00211 or PLHLHKII_00903 or PLHLHKII_01656 or PLHLHKII_02303 or PLHLHKII_02759
   MetaNetX MNXR99849

108. Glycero-3-phosphocholine transport via diffusion (extracellular to periplasm)
   Sn-Glycero-3-phosphocholine [extracellular space] <=> Sn-Glycero-3-phosphocholine [periplasm]
   Genes: PLHLHKII_00115 or PLHLHKII_00211 or PLHLHKII_00903 or PLHLHKII_01656 or PLHLHKII_02303 or PLHLHKII_02759
   Rhea 32911, 32912; MetaNetX MNXR99874

109. Glycero-3-phosphoethanolamine transport via diffusion (extracellular to periplasm)
   Sn-Glycero-3-phosphoethanolamine [extracellular space] <=> Sn-Glycero-3-phosphoethanolamine [periplasm]
   Genes: PLHLHKII_00115 or PLHLHKII_00211 or PLHLHKII_00903 or PLHLHKII_01656 or PLHLHKII_02303 or PLHLHKII_02759
   MetaNetX MNXR99884

110. Glycerophoglycerol transport via diffusion (extracellular to periplasm)
   Glycerophosphoglycerol [extracellular space] <=> Glycerophosphoglycerol [periplasm]
   Genes: PLHLHKII_00115 or PLHLHKII_00211 or PLHLHKII_00903 or PLHLHKII_01656 or PLHLHKII_02303 or PLHLHKII_02759
   MetaNetX MNXR99886

111. Glycero-3-phospho-1-inositol transport via diffusion (extracellular to periplasm)
   Sn-Glycero-3-phospho-1-inositol [extracellular space] <=> Sn-Glycero-3-phospho-1-inositol [periplasm]
   Genes: PLHLHKII_00115 or PLHLHKII_00211 or PLHLHKII_00903 or PLHLHKII_01656 or PLHLHKII_02303 or PLHLHKII_02759
   Rhea 32915, 32916; MetaNetX MNXR99888

112. Glycerophosphserine transport via diffusion (extracellular to periplasm)
   Glycerophosphoserine [extracellular space] <=> Glycerophosphoserine [periplasm]
   Genes: PLHLHKII_00115 or PLHLHKII_00211 or PLHLHKII_00903 or PLHLHKII_01656 or PLHLHKII_02303 or PLHLHKII_02759
   MetaNetX MNXR99893

113. Glucose 6-phosphate transport via diffusion (extracellular to periplasm)
   D-Glucose 6-phosphate [extracellular space] <=> D-Glucose 6-phosphate [periplasm]
   Genes: PLHLHKII_00115 or PLHLHKII_00211 or PLHLHKII_00903 or PLHLHKII_01656 or PLHLHKII_02303 or PLHLHKII_02759
   MetaNetX MNXR99915

114. D-galactose 1-phosphate transport via diffusion (extracellular to periplasm)
   Alpha-D-Galactose 1-phosphate [extracellular space] <=> Alpha-D-Galactose 1-phosphate [periplasm]
   Genes: PLHLHKII_00115 or PLHLHKII_00211 or PLHLHKII_00903 or PLHLHKII_01656 or PLHLHKII_02303 or PLHLHKII_02759
   MetaNetX MNXR99923

115. D Galactosamine transport transport via diffusion extracellular to periplasm
   D Galactosamine C6H13NO5 [extracellular space] <=> D Galactosamine C6H13NO5 [periplasm]
   Genes: PLHLHKII_00115 or PLHLHKII_00903 or PLHLHKII_01656 or PLHLHKII_02303
   MetaNetX MNXR99933

116. Beta D-galactose transport via diffusion (extracellular to periplasm)
   Beta D-Galactose [extracellular space] <=> Beta D-Galactose [periplasm]
   Genes: PLHLHKII_00115 or PLHLHKII_00211 or PLHLHKII_00903 or PLHLHKII_01656 or PLHLHKII_02303 or PLHLHKII_02759
   MetaNetX MNXR99953

117. L-galactonate transport via diffusion (extracellular to periplasm)
   L-Galactonate [extracellular space] <=> L-Galactonate [periplasm]
   Genes: PLHLHKII_00115 or PLHLHKII_00211 or PLHLHKII_00903 or PLHLHKII_01656 or PLHLHKII_02303 or PLHLHKII_02759
   MetaNetX MNXR99959

118. D-galactonate transport via diffusion (extracellular to periplasm)
   D-Galactonate [extracellular space] <=> D-Galactonate [periplasm]
   Genes: PLHLHKII_00115 or PLHLHKII_00211 or PLHLHKII_00903 or PLHLHKII_01656 or PLHLHKII_02303 or PLHLHKII_02759
   MetaNetX MNXR99961

119. D-galactarte transport via diffusion (extracellular to periplasm)
   D-Galactarate [extracellular space] <=> D-Galactarate [periplasm]
   Genes: PLHLHKII_00115 or PLHLHKII_00211 or PLHLHKII_00903 or PLHLHKII_01656 or PLHLHKII_02303 or PLHLHKII_02759
   Rhea 28478, 28479; MetaNetX MNXR99963

120. Galactitol transport via diffusion (extracellular to periplasm)
   Galactitol [extracellular space] <=> Galactitol [periplasm]
   Genes: PLHLHKII_00115 or PLHLHKII_00211 or PLHLHKII_00903 or PLHLHKII_01656 or PLHLHKII_02303 or PLHLHKII_02759
   Rhea 33143, 33144; MetaNetX MNXR100019

121. D-galacturonate transport via diffusion (extracellular to periplasm)
   D-Galacturonate [extracellular space] <=> D-Galacturonate [periplasm]
   Genes: PLHLHKII_00115 or PLHLHKII_00211 or PLHLHKII_00903 or PLHLHKII_01656 or PLHLHKII_01966 or PLHLHKII_02303 or PLHLHKII_02759 or PLHLHKII_04478
   MetaNetX MNXR100021

122. D-galactose transport via diffusion (extracellular to periplasm)
   D-Galactose [extracellular space] <=> D-Galactose [periplasm]
   Genes: PLHLHKII_00115 or PLHLHKII_00211 or PLHLHKII_00903 or PLHLHKII_01656 or PLHLHKII_02303 or PLHLHKII_02759
   Rhea 34915, 34916; MetaNetX MNXR100025

123. D-glucosamine 6-phosphate transport via diffusion (extracellular to periplasm)
   D-Glucosamine 6-phosphate [extracellular space] <=> D-Glucosamine 6-phosphate [periplasm]
   Genes: PLHLHKII_00115 or PLHLHKII_00211 or PLHLHKII_00903 or PLHLHKII_01656 or PLHLHKII_02303 or PLHLHKII_02759
   MetaNetX MNXR100031

124. D-glucosamine transport via diffusion (extracellular to periplasm)
   D-Glucosamine [extracellular space] <=> D-Glucosamine [periplasm]
   Genes: PLHLHKII_00115 or PLHLHKII_00211 or PLHLHKII_00903 or PLHLHKII_01656 or PLHLHKII_02303 or PLHLHKII_02759
   MetaNetX MNXR100035

125. Gamma-butyrobetaine transport via diffusion (extracellular to periplasm)
   Gamma-butyrobetaine [extracellular space] <=> Gamma-butyrobetaine [periplasm]
   Genes: PLHLHKII_00115 or PLHLHKII_00211 or PLHLHKII_00903 or PLHLHKII_01656 or PLHLHKII_02303 or PLHLHKII_02759
   Rhea 32835, 32836; MetaNetX MNXR100053

126. GDP transport via diffusion (extracellular to periplasm)
   GDP [extracellular space] <=> GDP [periplasm]
   Genes: PLHLHKII_00115 or PLHLHKII_00211 or PLHLHKII_00903 or PLHLHKII_01656 or PLHLHKII_02303 or PLHLHKII_02759
   MetaNetX MNXR100096

127. D-gluconate transport via diffusion (extracellular to periplasm)
   D-Gluconate [extracellular space] <=> D-Gluconate [periplasm]
   Genes: PLHLHKII_00115 or PLHLHKII_00211 or PLHLHKII_00903 or PLHLHKII_01656 or PLHLHKII_02303 or PLHLHKII_02759
   MetaNetX MNXR100210

128. D-glucarate transport via diffusion (extracellular to periplasm)
   D-Glucarate [extracellular space] <=> D-Glucarate [periplasm]
   Genes: PLHLHKII_00115 or PLHLHKII_00211 or PLHLHKII_00903 or PLHLHKII_01656 or PLHLHKII_02303 or PLHLHKII_02759
   Rhea 28474, 28475; MetaNetX MNXR100222

129. D-glucuronate 1-phosphate transport via diffusion (extracellular to periplasm)
   D-Glucuronate 1-phosphate [extracellular space] <=> D-Glucuronate 1-phosphate [periplasm]
   Genes: PLHLHKII_00115 or PLHLHKII_00211 or PLHLHKII_00903 or PLHLHKII_01656 or PLHLHKII_02303 or PLHLHKII_02759
   MetaNetX MNXR100231

130. D-glucuronat transport via diffusion (extracellular to periplasm)
   D-Glucuronate [extracellular space] <=> D-Glucuronate [periplasm]
   Genes: PLHLHKII_00115 or PLHLHKII_00211 or PLHLHKII_00903 or PLHLHKII_01656 or PLHLHKII_01966 or PLHLHKII_02303 or PLHLHKII_02759 or PLHLHKII_04478
   MetaNetX MNXR100235

131. Glucose transport via diffusion (extracellular to periplasm)
   D-Glucose [extracellular space] <=> D-Glucose [periplasm]
   Genes: PLHLHKII_00115 or PLHLHKII_00903 or PLHLHKII_01620 or PLHLHKII_01656 or PLHLHKII_02303
   MetaNetX MNXR100188

132. L-glutamine transport via diffusion (extracellular to periplasm)
   L-Glutamine [extracellular space] <=> L-Glutamine [periplasm]
   Genes: PLHLHKII_00115 or PLHLHKII_00211 or PLHLHKII_00903 or PLHLHKII_01656 or PLHLHKII_02303 or PLHLHKII_02759
   MetaNetX MNXR100259

133. L-glutamate transport via diffusion (extracellular to periplasm)
   L-Glutamate [extracellular space] <=> L-Glutamate [periplasm]
   Genes: PLHLHKII_00115 or PLHLHKII_00211 or PLHLHKII_00903 or PLHLHKII_01656 or PLHLHKII_02303 or PLHLHKII_02759
   MetaNetX MNXR100301

134. Glyceraldehyde transport via diffusion (extracellular to periplasm)
   D-Glyceraldehyde [extracellular space] <=> D-Glyceraldehyde [periplasm]
   Genes: PLHLHKII_00115 or PLHLHKII_00211 or PLHLHKII_00903 or PLHLHKII_01656 or PLHLHKII_02303 or PLHLHKII_02759
   MetaNetX MNXR100311

135. Glycine betaine transport via diffusion (extracellular to periplasm)
   Glycine betaine [extracellular space] <=> Glycine betaine [periplasm]
   Genes: PLHLHKII_00115 or PLHLHKII_00211 or PLHLHKII_00903 or PLHLHKII_01656 or PLHLHKII_02303 or PLHLHKII_02759
   Rhea 28943, 28944; MetaNetX MNXR100317

136. Glycerol-2-phosphate transport via diffusion (extracellular to periplasm)
   Glycerol 2-phosphate [extracellular space] <=> Glycerol 2-phosphate [periplasm]
   Genes: PLHLHKII_00115 or PLHLHKII_00211 or PLHLHKII_00903 or PLHLHKII_01656 or PLHLHKII_02303 or PLHLHKII_02759
   MetaNetX MNXR100319

137. Glycerol-3-phosphate transport via diffusion (extracellular to periplasm)
   Glycerol 3-phosphate [extracellular space] <=> Glycerol 3-phosphate [periplasm]
   Genes: PLHLHKII_00115 or PLHLHKII_00211 or PLHLHKII_00903 or PLHLHKII_01656 or PLHLHKII_02303 or PLHLHKII_02759
   Rhea 34967, 34968; MetaNetX MNXR100308

138. D-glycerate transport via diffusion (extracellular to periplasm)
   (R)-Glycerate [extracellular space] <=> (R)-Glycerate [periplasm]
   Genes: PLHLHKII_00115 or PLHLHKII_00211 or PLHLHKII_00903 or PLHLHKII_01656 or PLHLHKII_02303 or PLHLHKII_02759
   MetaNetX MNXR100323

139. Glycolate transport via diffusion (extracellular to periplasm)
   Glycolate [extracellular space] <=> Glycolate [periplasm]
   Genes: PLHLHKII_00115 or PLHLHKII_00211 or PLHLHKII_00903 or PLHLHKII_01656 or PLHLHKII_02303 or PLHLHKII_02759
   Rhea 29447, 29448; MetaNetX MNXR100333

140. Glycerol transport via diffusion (extracellular to periplasm)
   Glycerol [extracellular space] <=> Glycerol [periplasm]
   Genes: PLHLHKII_00115 or PLHLHKII_00211 or PLHLHKII_00903 or PLHLHKII_01620 or PLHLHKII_01656 or PLHLHKII_01966 or PLHLHKII_02303 or PLHLHKII_02759 or PLHLHKII_04478
   Rhea 29675, 29676; MetaNetX MNXR100343

141. Glycine transport via diffusion (extracellular to periplasm)
   Glycine [extracellular space] <=> Glycine [periplasm]
   Genes: PLHLHKII_00115 or PLHLHKII_00211 or PLHLHKII_00903 or PLHLHKII_01656 or PLHLHKII_02303 or PLHLHKII_02759
   MetaNetX MNXR100371

142. GMP transport via diffusion (extracellular to periplasm)
   GMP [extracellular space] <=> GMP [periplasm]
   Genes: PLHLHKII_00115 or PLHLHKII_00211 or PLHLHKII_00903 or PLHLHKII_01656 or PLHLHKII_02303 or PLHLHKII_02759
   MetaNetX MNXR100386

143. Guanosine transport via diffusion (extracellular to periplasm)
   Guanosine [extracellular space] <=> Guanosine [periplasm]
   Genes: PLHLHKII_00115 or PLHLHKII_00211 or PLHLHKII_00903 or PLHLHKII_01656 or PLHLHKII_02303 or PLHLHKII_02759
   MetaNetX MNXR100433

144. Glutathione transport via diffusion (extracellular to periplasm)
   Reduced glutathione [extracellular space] <=> Reduced glutathione [periplasm]
   Genes: PLHLHKII_00115 or PLHLHKII_00211 or PLHLHKII_00903 or PLHLHKII_01656 or PLHLHKII_02303 or PLHLHKII_02759
   MetaNetX MNXR100449

145. GTP transport via diffusion (extracellular to periplasm)
   GTP [extracellular space] <=> GTP [periplasm]
   Genes: PLHLHKII_00115 or PLHLHKII_00211 or PLHLHKII_00903 or PLHLHKII_01656 or PLHLHKII_02303 or PLHLHKII_02759
   MetaNetX MNXR100462

146. Hydrogen peroxide transport via diffusion (external)
   Hydrogen peroxide [extracellular space] <=> Hydrogen peroxide [periplasm]
   Genes: PLHLHKII_00115 or PLHLHKII_00211 or PLHLHKII_00903 or PLHLHKII_01656 or PLHLHKII_02303 or PLHLHKII_02759 (can also be spontaneous)
   MetaNetX MNXR98640

147. H2O transport via diffusion (extracellular to periplasm)
   H2O [extracellular space] <=> H2O [periplasm]
   Genes: PLHLHKII_00081 or PLHLHKII_00115 or PLHLHKII_00211 or PLHLHKII_00881 or PLHLHKII_00903 or PLHLHKII_01142 or PLHLHKII_01656 or PLHLHKII_01966 or PLHLHKII_02303 or PLHLHKII_02759 or PLHLHKII_04228 or PLHLHKII_04478 (can also be spontaneous)
   Rhea 29667, 29668; MetaNetX MNXR98641

148. H2s transport via diffusion (extracellular to periplasm)
   Hydrogen sulfide [extracellular space] <=> Hydrogen sulfide [periplasm]
   Genes: PLHLHKII_00115 or PLHLHKII_00211 or PLHLHKII_00903 or PLHLHKII_01656 or PLHLHKII_02303 or PLHLHKII_02759
   MetaNetX MNXR100494

149. Hydrogen transport via diffusion (extracellular to periplasm)
   Hydrogen [extracellular space] <=> Hydrogen [periplasm]
   Genes: PLHLHKII_00115 or PLHLHKII_00211 or PLHLHKII_00903 or PLHLHKII_01656 or PLHLHKII_01966 or PLHLHKII_02303 or PLHLHKII_02759 or PLHLHKII_04478
   MetaNetX MNXR100495

150. 3-hydroxycinnamic acid transport via diffusion (extracellular to periplasm)
   3-hydroxycinnamic acid [extracellular space] <=> 3-hydroxycinnamic acid [periplasm]
   Genes: PLHLHKII_00115 or PLHLHKII_00211 or PLHLHKII_00903 or PLHLHKII_01656 or PLHLHKII_02303 or PLHLHKII_02759
   MetaNetX MNXR100571

151. Mercury (Hg+2) transport via diffusion (extracellular to periplasm)
   Mercury charged 2 [extracellular space] <=> Mercury charged 2 [periplasm]
   Genes: PLHLHKII_00115 or PLHLHKII_00211 or PLHLHKII_00903 or PLHLHKII_01656 or PLHLHKII_02303 or PLHLHKII_02759
   Rhea 32815, 32816; MetaNetX MNXR100625

152. L-histidine transport via diffusion (extracellular to periplasm)
   L-Histidine [extracellular space] <=> L-Histidine [periplasm]
   Genes: PLHLHKII_00115 or PLHLHKII_00211 or PLHLHKII_00903 or PLHLHKII_01656 or PLHLHKII_02303 or PLHLHKII_02759
   MetaNetX MNXR100649

153. L-homoserine transport via diffusion (extracellular to periplasm)
   L-Homoserine [extracellular space] <=> L-Homoserine [periplasm]
   Genes: PLHLHKII_00115 or PLHLHKII_00211 or PLHLHKII_00903 or PLHLHKII_01656 or PLHLHKII_02303 or PLHLHKII_02759
   MetaNetX MNXR100678

154. 3-(3-hydroxyphenyl)propionate transport via diffusion (extracellular to periplasm)
   3-(3-hydroxy-phenyl)propionate [extracellular space] <=> 3-(3-hydroxy-phenyl)propionate [periplasm]
   Genes: PLHLHKII_00115 or PLHLHKII_00211 or PLHLHKII_00903 or PLHLHKII_01656 or PLHLHKII_02303 or PLHLHKII_02759
   MetaNetX MNXR100697

155. Hexanoate transport via diffusion (extracellular to periplasm)
   Hexanoate (n-C6:0) [extracellular space] <=> Hexanoate (n-C6:0) [periplasm]
   Genes: PLHLHKII_00115 or PLHLHKII_00211 or PLHLHKII_00903 or PLHLHKII_01656 or PLHLHKII_02303 or PLHLHKII_02759
   MetaNetX MNXR100750

156. Hypoxanthine transport via diffusion (extracellular to periplasm)
   Hypoxanthine [extracellular space] <=> Hypoxanthine [periplasm]
   Genes: PLHLHKII_00115 or PLHLHKII_00211 or PLHLHKII_00903 or PLHLHKII_01656 or PLHLHKII_01966 or PLHLHKII_02303 or PLHLHKII_02759 or PLHLHKII_04478
   MetaNetX MNXR100749

157. Proton transport via diffusion (extracellular to periplasm)
   H+ [extracellular space] <=> H+ [periplasm]
   Genes: PLHLHKII_00115 or PLHLHKII_00211 or PLHLHKII_00903 or PLHLHKII_01656 or PLHLHKII_01966 or PLHLHKII_02303 or PLHLHKII_02759 or PLHLHKII_04478
   Rhea 34979, 34980; MetaNetX MNXR100765

158. Citrate transport via diffusion extracellular to periplasm
   Isocitrate [extracellular space] <=> Isocitrate [periplasm]
   Genes: PLHLHKII_00115 or PLHLHKII_01656 or PLHLHKII_02303 or PLHLHKII_02759
   MetaNetX MNXR100788

159. L-idonate transport via diffusion (extracellular to periplasm)
   L-Idonate [extracellular space] <=> L-Idonate [periplasm]
   Genes: PLHLHKII_00115 or PLHLHKII_00211 or PLHLHKII_00903 or PLHLHKII_01656 or PLHLHKII_02303 or PLHLHKII_02759
   MetaNetX MNXR100804

160. L-isoleucine transport via diffusion (extracellular to periplasm)
   L-Isoleucine [extracellular space] <=> L-Isoleucine [periplasm]
   Genes: PLHLHKII_00115 or PLHLHKII_00211 or PLHLHKII_00903 or PLHLHKII_01656 or PLHLHKII_01966 or PLHLHKII_02303 or PLHLHKII_02759 or PLHLHKII_04478
   MetaNetX MNXR100824

161. IMP transport via diffusion (extracellular to periplasm)
   IMP [extracellular space] <=> IMP [periplasm]
   Genes: PLHLHKII_00115 or PLHLHKII_00211 or PLHLHKII_00903 or PLHLHKII_01656 or PLHLHKII_02303 or PLHLHKII_02759
   MetaNetX MNXR100831

162. Indole transport via diffusion (extracellular to periplasm)
   Indole [extracellular space] <=> Indole [periplasm]
   Genes: PLHLHKII_00115 or PLHLHKII_00211 or PLHLHKII_00903 or PLHLHKII_01656 or PLHLHKII_02303 or PLHLHKII_02759
   MetaNetX MNXR100836

163. Inositol transport via diffusion (extracellular to periplasm)
   Myo-Inositol [extracellular space] <=> Myo-Inositol [periplasm]
   Genes: PLHLHKII_00115 or PLHLHKII_00211 or PLHLHKII_00903 or PLHLHKII_01656 or PLHLHKII_02303 or PLHLHKII_02759
   Rhea 32867, 32868; MetaNetX MNXR100848

164. Isethionate transport via diffusion (extracellular to periplasm)
   Isethionic acid [extracellular space] <=> Isethionic acid [periplasm]
   Genes: PLHLHKII_00115 or PLHLHKII_00211 or PLHLHKII_00903 or PLHLHKII_01656 or PLHLHKII_01966 or PLHLHKII_02303 or PLHLHKII_02759 or PLHLHKII_04478
   MetaNetX MNXR100881

165. Potassium transport via diffusion (extracellular to periplasm)
   Potassium [extracellular space] <=> Potassium [periplasm]
   Genes: PLHLHKII_00115 or PLHLHKII_00211 or PLHLHKII_00903 or PLHLHKII_01656 or PLHLHKII_01966 or PLHLHKII_02303 or PLHLHKII_02759 or PLHLHKII_04478
   Rhea 29463, 29464; MetaNetX MNXR100950

166. L-alanyl-D-glutamate transport via diffusion (extracellular to periplasm)
   L-alanine-D-glutamate [extracellular space] <=> L-alanine-D-glutamate [periplasm]
   Genes: PLHLHKII_00115 or PLHLHKII_00903 or PLHLHKII_01656 or PLHLHKII_02303
   Rhea 35127, 35128; MetaNetX MNXR101003

167. L-alanyl-L-glutamate transport via diffusion (extracellular to periplasm)
   L-alanine-L-glutamate [extracellular space] <=> L-alanine-L-glutamate [periplasm]
   Genes: PLHLHKII_00115 or PLHLHKII_00903 or PLHLHKII_01656 or PLHLHKII_02303
   Rhea 35135, 35136; MetaNetX MNXR101005

168. Lactose transport via diffusion (extracellular to periplasm)
   Lactose [extracellular space] <=> Lactose [periplasm]
   Genes: PLHLHKII_00115 or PLHLHKII_00211 or PLHLHKII_00903 or PLHLHKII_01656 or PLHLHKII_02303 or PLHLHKII_02759
   MetaNetX MNXR101027

169. L-leucine transport via diffusion (extracellular to periplasm)
   L-Leucine [extracellular space] <=> L-Leucine [periplasm]
   Genes: PLHLHKII_00115 or PLHLHKII_00211 or PLHLHKII_00903 or PLHLHKII_01656 or PLHLHKII_01966 or PLHLHKII_02303 or PLHLHKII_02759 or PLHLHKII_04478
   MetaNetX MNXR101057

170. Lipoate transport via diffusion (extracellular to periplasm)
   Lipoate [extracellular space] <=> Lipoate [periplasm]
   Genes: PLHLHKII_00115 or PLHLHKII_00903 or PLHLHKII_01656 or PLHLHKII_02303
   Rhea 29755, 29756; MetaNetX MNXR101092

171. L-lysine transport via diffusion (extracellular to periplasm)
   L-Lysine [extracellular space] <=> L-Lysine [periplasm]
   Genes: PLHLHKII_00115 or PLHLHKII_00211 or PLHLHKII_00903 or PLHLHKII_01656 or PLHLHKII_01966 or PLHLHKII_02303 or PLHLHKII_02759 or PLHLHKII_04478
   MetaNetX MNXR101269

172. L-Lyxose transport via diffusion (extracellular to periplasm)
   L-Lyxose [extracellular space] <=> L-Lyxose [periplasm]
   Genes: PLHLHKII_00115 or PLHLHKII_00211 or PLHLHKII_00903 or PLHLHKII_01656 or PLHLHKII_02303 or PLHLHKII_02759
   MetaNetX MNXR101272

173. L-lactate transport via diffusion (extracellular to periplasm)
   L-Lactate [extracellular space] <=> L-Lactate [periplasm]
   Genes: PLHLHKII_00115 or PLHLHKII_00211 or PLHLHKII_00903 or PLHLHKII_01656 or PLHLHKII_02303 or PLHLHKII_02759
   Rhea 34987, 34988; MetaNetX MNXR100999

174. D-Malate transport via diffusion (extracellular to periplasm)
   D-Malate [extracellular space] <=> D-Malate [periplasm]
   Genes: PLHLHKII_00115 or PLHLHKII_00211 or PLHLHKII_00903 or PLHLHKII_01656 or PLHLHKII_02303 or PLHLHKII_02759
   MetaNetX MNXR101341

175. Malate transport via diffusion (extracellular to periplasm)
   L-Malate [extracellular space] <=> L-Malate [periplasm]
   Genes: PLHLHKII_00115 or PLHLHKII_00211 or PLHLHKII_00903 or PLHLHKII_01656 or PLHLHKII_02303 or PLHLHKII_02759
   MetaNetX MNXR101367

176. Mannose 6-phosphate transport via diffusion (extracellular to periplasm)
   D-Mannose 6-phosphate [extracellular space] <=> D-Mannose 6-phosphate [periplasm]
   Genes: PLHLHKII_00115 or PLHLHKII_00211 or PLHLHKII_00903 or PLHLHKII_01656 or PLHLHKII_02303 or PLHLHKII_02759
   MetaNetX MNXR101385

177. 2-O-alpha-mannosyl-D-glycerate transport via diffusion (extracellular to periplasm)
   2(alpha-D-Mannosyl)-D-glycerate [extracellular space] <=> 2(alpha-D-Mannosyl)-D-glycerate [periplasm]
   Genes: PLHLHKII_00115 or PLHLHKII_00211 or PLHLHKII_00903 or PLHLHKII_01656 or PLHLHKII_02303 or PLHLHKII_02759
   MetaNetX MNXR101395

178. D-mannose transport via diffusion (extracellular to periplasm)
   D-Mannose [extracellular space] <=> D-Mannose [periplasm]
   Genes: PLHLHKII_00115 or PLHLHKII_00211 or PLHLHKII_00903 or PLHLHKII_01656 or PLHLHKII_02303 or PLHLHKII_02759
   MetaNetX MNXR101402

179. Melibiose transport via diffusion (extracellular to periplasm)
   Melibiose [extracellular space] <=> Melibiose [periplasm]
   Genes: PLHLHKII_00115 or PLHLHKII_00211 or PLHLHKII_00903 or PLHLHKII_01656 or PLHLHKII_02303 or PLHLHKII_02759
   MetaNetX MNXR138589

180. Methanol transport via diffusion (extracellular to periplasm)
   Methanol [extracellular space] <=> Methanol [periplasm]
   Genes: PLHLHKII_00115 or PLHLHKII_00903 or PLHLHKII_01656 or PLHLHKII_01966 or PLHLHKII_02303 or PLHLHKII_04478 (can also be spontaneous)
   Rhea 34871, 34872; MetaNetX MNXR101464

181. D-methionine transport via diffusion (extracellular to periplasm)
   D-Methionine [extracellular space] <=> D-Methionine [periplasm]
   Genes: PLHLHKII_00115 or PLHLHKII_00211 or PLHLHKII_00903 or PLHLHKII_01656 or PLHLHKII_02303 or PLHLHKII_02759
   Rhea 34911, 34912; MetaNetX MNXR101473

182. L-methionine S-oxide diffusion (extracellular)
   L-Methionine Sulfoxide [extracellular space] <=> L-Methionine Sulfoxide [periplasm]
   Genes: PLHLHKII_00115 or PLHLHKII_00211 or PLHLHKII_00903 or PLHLHKII_01656 or PLHLHKII_02303 or PLHLHKII_02759
   MetaNetX MNXR101483

183. L-methionine R-oxide diffusion (extracellular)
   L-methionine-R-sulfoxide [extracellular space] <=> L-methionine-R-sulfoxide [periplasm]
   Genes: PLHLHKII_00115 or PLHLHKII_00211 or PLHLHKII_00903 or PLHLHKII_01656 or PLHLHKII_02303 or PLHLHKII_02759
   MetaNetX MNXR138593

184. L-methionine transport via diffusion (extracellular to periplasm)
   L-Methionine [extracellular space] <=> L-Methionine [periplasm]
   Genes: PLHLHKII_00115 or PLHLHKII_00211 or PLHLHKII_00903 or PLHLHKII_01656 or PLHLHKII_02303 or PLHLHKII_02759
   MetaNetX MNXR101493